Exchange and demand reactions in an organism or community that the file does not name
Subsystem of B_animalis_subsp_lactis_BI_07 (behzadk/ParaGEM), a genome-scale metabolic model of an organism or community that the file does not name. It holds 126 reactions.

Boundary reactions, extracellular space, both ways: (S)-Propane-1,2-diol; H2O; 1,4-alpha-D-glucan; H+; 2-Phosphoglycolate; L-Leucine; L-alanine-D-glutamate-meso-2,6-diaminoheptanedioate; 4-Aminobenzoate; L-Alanine; 4-Hydroxy-L-threonine; Chloride; L-alanine-D-glutamate-meso-2,6-diaminoheptanedioate-D-alanine; Dextrin; Starch; L-Arabinose; L Arabinitol; 4-Aminobutanoate; Acetaldehyde; Acetate; Phosphate; Riboflavin; R Acetoin; Adenosine; Ammonium; Adenine; D-Alanyl-D-alanine; D-Alanine; L-Glutamine; Glycine; L-Serine; L-Arginine; Cys-Gly; Maltotriose; N-Acetyl-D-glucosamine(anhydrous)N-Acetylmuramic acid; Fe3+; L-Lysine; Ornithine; L-Phenylalanine; Potassium; L-Proline; Beta-Alanine; Benzoate; Calcium; Citrate; Magnesium; Mn2+; Co2+; Zinc; Succinate; Oxalate; CMP; CO2; Cu2+; L-Glutamate; Cytidine; Diacetyl; Decanoate (n-C10:0); Dodecanoate (n-C12:0); D-Serine; Octadecanoate (n-C18:0); Tetradecanoate (n-C14:0); Fe2+; Enterochelin; Fe-enterobactin; Folate; D-Glucosamine; Reduced glutathione; D-Glucuronate; Beta-1,3/1,4-glucan (Barley, n=6, Glc beta1->3,4 Glc); Beta-1,3/1,4-glucan (Barley, n=4, Glc beta1->3,4 Glc); Glycerol 3-phosphate; Glycolate; Glycerol; Guanosine; Guanine; Hydrogen sulfide; L-Histidine; Hypoxanthine; L-Isoleucine; KDO(2)-lipid IV(A); Alpha L Arabinan; Lactose; KDO(2)-lipid (A); Laminaribiose; Two linked disacharide pentapeptide murein units (uncrosslinked, middle of chain); Two disacharide linked murein units, pentapeptide crosslinked tetrapeptide (A2pm->D-ala) (middle of chain); Two disacharide linked murein units, pentapeptide corsslinked tripeptide (A2pm->A2pm) (middle of chain); Three linked disacharide pentapeptide murein units (uncrosslinked, middle of chain); Three disacharide linked murein units (pentapeptide crosslinked tetrapeptide (A2pm->D-ala) tetrapeptide corsslinked tetrapeptide (A2pm->D-ala)) (middle of chain); Melibiose; L-Methionine; L-Methionine Sulfoxide; L-methionine-R-sulfoxide; Undecaprenyl-diphospho-N-acetylmuramoyl-(N-acetylglucosamine)-L-ala-D-glu-meso-2,6-diaminopimeloyl-D-ala-D-ala; Undecaprenyl diphosphate; Nicotinate; Nitrite; Putrescine; Pullulan (n=1200 repeat units, alpha-1,4 and alph-1,6 bounds); Sulfate; L-Tryptophan; L-Tyrosine; L-Valine; Raffinose; Spermidine; Salmochelin-S4-Fe-III; Salmochelin-S4; Shikimate; Sucrose; Trehalose; Uracil; Xanthine; Xanthosine; Xylan (4 backbone units, 1 glcur side chain); Xylotriose; D-Xylose; Xylobiose.

Boundary reactions, cytosol, leaves the system: 4-Hydroxy-benzyl alcohol; (2R,4S)-2-methyl-2,3,3,4-tetrahydroxytetrahydrofuran.

Boundary reactions, extracellular space, leaves the system: Maltose; L-Ascorbate; Cellobiose; D-Fructose; NMN; Nicotinamide adenine dinucleotide; Thiamin.